Pathway: Nitrogen cycle - Tenacibaculum finnmarkense
KEGG pathway tfi01310
Organism: Tenacibaculum finnmarkense (Prokaryotes > Bacteria > Bacteroidota > Tenacibaculum)
Projected from a reference pathway through KEGG orthologs, so not all of it need apply to this organism.
Only part of this genome's gene assignments is listed here.
Class: Pathway map

## Reactions
- Nitrite => Ammonia. Ammonia + 2 H2O + 6 Ferricytochrome c <=> Nitrite + 6 Ferrocytochrome c + 6 H+ (R05712, EC 1.7.2.2). Catalysed by cytochrome c nitrite reductase small subunit: nrfH (PJJ26_06710).
